Alanine, aspartate and glutamate metabolism in Helicobacter pylori J166
Subsystem of 102611.3 (emmamglass/PATHGENN), a genome-scale metabolic model of Helicobacter pylori J166. It holds 15 reactions and 14 genes.
The model file names no subsystems; reactions are grouped by the subsystem or pathway that their identifiers have in BiGG, VMH, KEGG or MetaCyc, so a group may be only a fragment of its pathway.
The model names genes by KEGG entries, such as hpl:HPB8_1700. These are probably homologs, not this organism's own genes.

1. L-Alanine:NAD+ oxidoreductase (deaminating), EC 1.4.1.1
   L-Alanine + H2O + NAD <=> Pyruvate + NADH + NH3 + H+  (cytosol)
   Genes: hpl:HPB8_1700

2. Alanine--Glyoxylate Aminotransferase, EC 2.6.1.44
   L-Alanine + Glyoxalate <=> Pyruvate + Glycine  (cytosol)
   Genes: psyc:DABAL43B_1131

3. 2-Oxosuccinamate amidohydrolase, EC 3.5.1.-, 3.5.1.3
   2-Oxosuccinamate + H2O <=> NH3 + Oxaloacetate  (cytosol)
   Genes: hpl:HPB8_1253

4. 2-oxoglutarate-glutamate aminotransferase, EC 2.6.1.1
   2-Oxoglutarate + L-Aspartate <=> L-Glutamate + Oxaloacetate  (cytosol)
   Genes: hpl:HPB8_876

5. Glutamate-Ammonia Ligase, EC 6.3.1.2
   ATP + NH3 + L-Glutamate => ADP + Phosphate + L-Glutamine + H+  (cytosol)
   Genes: hpl:HPB8_728

6. GLUN, EC 3.5.1.2, 3.5.1.38, 6.3.5.4
   H2O + L-Glutamine => NH3 + L-Glutamate  (cytosol)
   Genes: haxi:HAALTHF_04080n or hen:HPSNT_06205 or hpn:HPIN_04680

7. (S)-1-Pyrroline-5-Carboxylate:Nadp+ Oxidoreductase, EC 1.5.1.12
   1-Pyrroline-5-carboxylate + 2 H2O + NADP <=> NADPH + L-Glutamate + H+  (cytosol)
   Genes: hpl:HPB8_1512

8. 1-Pyrroline-5-Carboxylate Dehydrogenase, EC 1.5.1.12
   2 H2O + NAD + 1-Pyrroline-5-carboxylate <=> NADH + L-Glutamate + H+  (cytosol)
   Genes: hpl:HPB8_1512

9. GOGAT, EC 1.4.1.13
   NADP + 2 L-Glutamate <=> NADPH + 2-Oxoglutarate + L-Glutamine + H+  (cytosol)
   Genes: fpe:Ferpe_2010

10. 2-Oxoglutaramate amidohydrolase, EC 3.5.1.-, 3.5.1.111, 3.5.1.3
   2-Oxoglutaramate + H2O <=> NH3 + 2-Oxoglutarate  (cytosol)
   Genes: hpl:HPB8_1253

11. Glutamate Dehydrogenase 2, EC 1.4.1.3, 1.4.1.4
   H2O + NADP + L-Glutamate <=> NADPH + NH3 + 2-Oxoglutarate + H+  (cytosol)
   Genes: fpe:Ferpe_2010 or heg:HPGAM_05515

12. Glucosamine--Fructose-6-Phosphate Aminotransferase (Isomerizing), EC 2.6.1.16
   L-Glutamine + D-fructose-6-phosphate <=> L-Glutamate + D-Glucosamine phosphate  (cytosol)
   Genes: heb:U063_1549

13. L-aspartate:L-glutamine amido-ligase (AMP-forming), EC 6.3.5.4
   H2O + ATP + L-Aspartate + L-Glutamine => PPi + AMP + L-Glutamate + 2 H+ + L-Asparagine  (cytosol)

14. ASNN, EC 3.5.1.1, 3.5.1.38
   L-Asparagine + H2O => NH3 + L-Aspartate  (cytosol)
   Genes: hpy:HP0723

15. L-Aspartate ammonia-lyase, EC 3.5.1.38, 4.3.1.1
   L-Aspartate <=> NH3 + Fumarate  (cytosol)
   Genes: hpl:HPB8_851

Genes: hpl:HPB8_1700, haxi:HAALTHF_04080n, hen:HPSNT_06205, hpn:HPIN_04680, hpl:HPB8_1253, hpl:HPB8_851, hpl:HPB8_728, hpl:HPB8_1512, fpe:Ferpe_2010, heg:HPGAM_05515, hpy:HP0723, hpl:HPB8_876, heb:U063_1549, psyc:DABAL43B_1131